AGORA2 Campylobacter coli 7 1: Atrazine degradation
Organism: Campylobacter coli 7 1
4 reactions and 3 genes.

1. biuret amidohydrolase (BUAMDH)
   Biuret + H2O ⇌ Allophanate + Ammonium  (cytosol)
   Genes: def [WP_002778535.1] or CCO4_RS07515

2. Biuret amidohydrolase (BURTADH)
   Biuret + H2O + H+ ⇌ CO2 + Ammonium + Urea  (cytosol)
   Genes: def [WP_002778535.1] or CCO4_RS07515

3. 4-(Ethylamino)-2-hydroxy-6-(isopropylamino)-1,3,5-triazine ethylaminohydrolase (EAHTZNEAH)
   H2O + H+ + Hydroxyatrazine ⇌ Ethylamine + N-Isopropylammelide  (cytosol)
   Genes: WP_002780176.1

4. 4-(Ethylamino)-2-hydroxy-6-(isopropylamino)-1,3,5-triazine ethylaminohydrolase (ETHAHISATEAH)
   2-Chloro-4-hydroxy-6-amino-1,3,5-triazine + H2O ⇌ Hydrochloric Acid + Ammelide  (cytosol)
   Genes: WP_002780176.1